Organism: Bos taurus
Category: Metabolic

Description:
A triglyceride (TG, triacylglycerol, TAG, or triacylglyceride) is an ester derived from glycerol and three fatty acids. Triglycerides are the main constituents of body fat in humans and other animals, as well as vegetable fat. They are also present in the blood to enable the bidirectional transference of adipose fat and blood glucose from the liver, and are a major component of human skin oils (Wikipedia). De novo biosynthesis of triglycerides is also known as the phosphatidic acid pathway, and it is mainly associated with the liver and adipose tissue. All membrane-localized enzymes are coloured dark green in the image. First, dihydroxyacetone phosphate (or glycerone phosphate) from glycolysis is used by the cytosolic enzyme glycerol-3-phosphate dehydrogenase [NAD(+)] to synthesize sn-glycerol 3-phosphate. Second, the mitochondrial outer membrane enzyme glycerol-3-phosphate acyltransferase esterifies an acyl-group to the sn-1 position of sn-glycerol 3-phosphate to form 1-acyl-sn-glycerol 3-phosphate (lysophosphatidic acid or LPA). The next three steps are localized to the endoplasmic reticulum membrane. The enzyme 1-acyl-sn-glycerol-3-phosphate acyltransferase converts LPA into phosphatidic acid (1,2-diacyl-sn-glycerol 3-phosphate) by esterifying an acyl-group to the sn-2 position of the glycerol backbone. Next, magnesium-dependent phosphatidate phosphatase catalyzes the conversion of phosphatidic acid into diacylglycerol. Last, the enzyme diacylglycerol O-acyltransferase synthesizes triacylglycerol from diacylglycerol and a fatty acyl-CoA.

Reactions and transport:
1. NADH + Dihydroxyacetone phosphate + Hydrogen Ion => NAD + Glycerol 3-phosphate; enzyme: Glycerol-3-phosphate dehydrogenase [NAD(+)], cytoplasmic (GPD1)
2. Isoeicosanoyl-CoA + Glycerol 3-phosphate => Coenzyme A + LPA(i-20:0/0:0); enzyme: Dihydroxyacetone phosphate acyltransferase (GNPAT)
3. Transport: LPA(i-20:0/0:0) [Mitochondrial Outer Membrane] => LPA(i-20:0/0:0) [Endoplasmic Reticulum Membrane]
4. LPA(i-20:0/0:0) + Isotetradecanoyl-CoA => Coenzyme A + PA(i-20:0/i-14:0); enzyme: 1-acyl-sn-glycerol-3-phosphate acyltransferase alpha (AGPAT1)
5. Water + PA(i-20:0/i-14:0) => Phosphate + DG(i-20:0/i-14:0/0:0); enzyme: Lipin 1 (LPIN1)
6. Isotetracosanoyl-CoA + DG(i-20:0/i-14:0/0:0) => TG(i-20:0/i-14:0/i-24:0) + Coenzyme A; enzyme: Diacylglycerol O-acyltransferase 1 (DGAT1)

Linked pathways:
Glycolysis via Dihydroxyacetone phosphate

Proteins:
Glycerol-3-phosphate dehydrogenase [NAD(+)], cytoplasmic (GPD1, Q5EA88); Dihydroxyacetone phosphate acyltransferase (GNPAT, A4IF87); Lipin 1 (LPIN1, E1BPE8); Diacylglycerol O-acyltransferase 1 (DGAT1, Q8MK44); 1-acyl-sn-glycerol-3-phosphate acyltransferase alpha (AGPAT1, Q95JH2)

Metabolites:
Coenzyme A; DG(i-20:0/i-14:0/0:0); Dihydroxyacetone phosphate; Glycerol 3-phosphate; Hydrogen Ion; Isoeicosanoyl-CoA; Isotetracosanoyl-CoA; Isotetradecanoyl-CoA; LPA(i-20:0/0:0); NAD; NADH; PA(i-20:0/i-14:0); Phosphate; TG(i-20:0/i-14:0/i-24:0); Water

Pathway: De Novo Triacylglycerol Biosynthesis TG(i-20:0/i-14:0/i-24:0) (SMP0111222, PW112265)